PHAs Metabolism in an organism or community that the file does not name
Subsystem of SRR9205804.asm1 (Gibbons-Lab/2021_microbiome_course_data), a genome-scale metabolic model of an organism or community that the file does not name. It holds 72 reactions and 3 genes.
The model file names no subsystems; reactions are grouped by the subsystem or pathway that their identifiers have in BiGG, VMH, KEGG or MetaCyc, so a group may be only a fragment of its pathway.

reaction | equation | compartment | EC | gene rule | PMID
3 Hydroxyacyl ACPCoA Transacylase | (R)-3-Hydroxyoctanoyl-[acyl-carrier protein] + CoA <-> Acyl carrier protein + (R)-Hydroxyoctanoyl-CoA | cytosol | - | - | -
3 hydroxyacyl Coa dehydratase   3R  3 hydroxyoctanoyl CoA | (R)-Hydroxyoctanoyl-CoA <-> H2O + Trans-Oct-2-enoyl-CoA | cytosol | - | - | -
R hydroxy acyl CoA thioesterase  C80 | (R)-Hydroxyoctanoyl-CoA + H2O -> 3 hydroxyoctanoic acid + CoA + H+ | cytosol | - | - | -
R 3 Hydroxyacid Acyl CoA Synthetase  C80 | 3 hydroxyoctanoic acid + ATP + CoA -> (R)-Hydroxyoctanoyl-CoA + AMP + Diphosphate | cytosol | - | k141_48_33 or k141_84_73 | -
3R  3 Hydroxyacyl CoANADP oxidoreductase | 3-Oxooctanoyl-CoA + H+ + NADPH <-> (R)-Hydroxyoctanoyl-CoA + NADP+ | cytosol | 1.1.1.36 | k141_85_19 | -
R 3 Hydroxyacid Acyl CoA Synthetase  C40 | ATP + (R)-3-Hydroxybutanoate + CoA -> (R)-3-Hydroxybutyryl-CoA + AMP + Diphosphate | cytosol | - | k141_48_33 or k141_84_73 | -
3R  3 Hydroxyacyl CoANADP oxidoreductase | 3-Oxodecanoyl-CoA + H+ + NADPH <-> (R)-Hydroxydecanoyl-CoA + NADP+ | cytosol | 1.1.1.36 | k141_85_19 | -
R hydroxy acyl CoA thioesterase  C100 | (R)-Hydroxydecanoyl-CoA + H2O -> 3 hydroxydecanoic acid + CoA + H+ | cytosol | - | - | -
R 3 Hydroxyacid Acyl CoA Synthetase  C100 | 3 hydroxydecanoic acid + ATP + CoA -> (R)-Hydroxydecanoyl-CoA + AMP + Diphosphate | cytosol | - | k141_48_33 or k141_84_73 | -
R  Hydroxyacyl CoANADP oxidoreductase | 3-Oxododecanoyl-CoA + H+ + NADPH <-> (R)-3-Hydroxydodecanoyl-CoA + NADP+ | cytosol | - | k141_85_19 | -
R hydroxy acyl CoA thioesterase  C120 | (R)-3-Hydroxydodecanoyl-CoA + H2O -> 3 Hydroxydodecanoic acid + CoA + H+ | cytosol | - | - | -
R 3 Hydroxyacid Acyl CoA Synthetase  C120 | 3 Hydroxydodecanoic acid + ATP + CoA -> (R)-3-Hydroxydodecanoyl-CoA + AMP + Diphosphate | cytosol | - | k141_48_33 or k141_84_73 | -
R  Hydroxyacyl CoANADP oxidoreductase | 3 oxo 5Z dodedecenyl CoA + H+ + NADPH <-> (R)-Hydroxydodecanoyl-5-en-CoA + NADP+ | cytosol | - | k141_85_19 | -
R hydroxy acyl CoA thioesterase  C121 | (R)-Hydroxydodecanoyl-5-en-CoA + H2O -> 3 Hydroxydodecanoic 5 en acid + CoA + H+ | cytosol | - | - | -
R 3 Hydroxyacid Acyl CoA Synthetase  C121 | 3 Hydroxydodecanoic 5 en acid + ATP + CoA -> (R)-Hydroxydodecanoyl-5-en-CoA + AMP + Diphosphate | cytosol | - | k141_48_33 or k141_84_73 | -
R  Hydroxyacyl CoANADP oxidoreductase | 3 oxo 6Z dodedecenyl CoA + H+ + NADPH <-> 3 hydroxy 6Z dodedecenyl CoA + NADP+ | cytosol | - | k141_85_19 | -
R hydroxy acyl CoA thioesterase  C121d6 | 3 hydroxy 6Z dodedecenyl CoA + H2O -> 3 Hydroxydodecanoic 6 en acid + CoA + H+ | cytosol | - | - | -
R 3 Hydroxyacid Acyl CoA Synthetase  C121d6 | 3 Hydroxydodecanoic 6 en acid + ATP + CoA -> 3 hydroxy 6Z dodedecenyl CoA + AMP + Diphosphate | cytosol | - | k141_48_33 or k141_84_73 | -
3R  3 Hydroxyacyl CoANADP oxidoreductase | 3-Oxotetradecanoyl-CoA + H+ + NADPH <-> (R)-3-hydroxytetradecanoyl-coa + NADP+ | cytosol | 1.1.1.36 | k141_85_19 | -
R hydroxy acyl CoA thioesterase  C140 | (R)-3-hydroxytetradecanoyl-coa + H2O -> 3 Hydroxytetradecanoic acid + CoA + H+ | cytosol | - | - | -
R 3 Hydroxyacid Acyl CoA Synthetase  C140 | 3 Hydroxytetradecanoic acid + ATP + CoA -> (R)-3-hydroxytetradecanoyl-coa + AMP + Diphosphate | cytosol | - | k141_48_33 or k141_84_73 | -
R  Hydroxyacyl CoANADP oxidoreductase | 3 oxo 5Z tetradecenyl CoA + H+ + NADPH <-> 3 hydroxy 5Z tetradecenyl CoA + NADP+ | cytosol | - | k141_85_19 | -
R hydroxy acyl CoA thioesterase  C141 | 3 hydroxy 5Z tetradecenyl CoA + H2O -> 3 hydroxy 5Z tetradecenic acid + CoA + H+ | cytosol | - | - | -
R 3 Hydroxyacid Acyl CoA Synthetase  C141 | 3 hydroxy 5Z tetradecenic acid + ATP + CoA -> 3 hydroxy 5Z tetradecenyl CoA + AMP + Diphosphate | cytosol | - | k141_48_33 or k141_84_73 | -
R  Hydroxyacyl CoANADP oxidoreductase | 3 oxo 7Z tetradecenyl CoA + H+ + NADPH <-> (R)-3-hydroxy-cis-myristol-7-eoyl-CoA + NADP+ | cytosol | - | k141_85_19 | -
R hydroxy acyl CoA thioesterase  C141 | (R)-3-hydroxy-cis-myristol-7-eoyl-CoA + H2O -> 3 hydroxy cis myristol 7 en + CoA + H+ | cytosol | - | - | -
R 3 Hydroxyacid Acyl CoA Synthetase  C141 | 3 hydroxy cis myristol 7 en + ATP + CoA -> (R)-3-hydroxy-cis-myristol-7-eoyl-CoA + AMP + Diphosphate | cytosol | - | k141_48_33 or k141_84_73 | -
R  Hydroxyacyl CoANADP oxidoreductase | 3 oxo 5Z 8Z tetradec dienyl CoA + H+ + NADPH <-> 3 hydroxy 5Z 8Z tetradecedienyl CoA + NADP+ | cytosol | - | k141_85_19 | -
R hydroxy acyl CoA thioesterase  C142 | 3 hydroxy 5Z 8Z tetradecedienyl CoA + H2O -> 3 hydroxy 5Z 8Z tetradecedienic acid + CoA + H+ | cytosol | - | - | -
R 3 Hydroxyacid Acyl CoA Synthetase  C142 | 3 hydroxy 5Z 8Z tetradecedienic acid + ATP + CoA -> 3 hydroxy 5Z 8Z tetradecedienyl CoA + AMP + Diphosphate | cytosol | - | k141_48_33 or k141_84_73 | -
3R  3 Hydroxyacyl CoANADP oxidoreductase | 3-Oxohexanoyl-CoA + H+ + NADPH <-> (R)-Hydroxyhexanoyl-CoA + NADP+ | cytosol | 1.1.1.36 | k141_85_19 | -
R hydroxy acyl CoA thioesterase  C60 | (R)-Hydroxyhexanoyl-CoA + H2O -> 3 hydroxyhexanoic acid + CoA + H+ | cytosol | - | - | -
R 3 Hydroxyacid Acyl CoA Synthetase  C60 | 3 hydroxyhexanoic acid + ATP + CoA -> (R)-Hydroxyhexanoyl-CoA + AMP + Diphosphate | cytosol | - | k141_48_33 or k141_84_73 | -
3R  3 Hydroxyacyl CoANADP oxidoreductase | 3 oxoheptanoyl CoA + H+ + NADPH <-> 3 Hydroxyheptanoyl CoA + NADP+ | cytosol | - | k141_85_19 | -
R hydroxy acyl CoA thioesterase  C70 | 3 Hydroxyheptanoyl CoA + H2O -> 3 hydroxyheptanoic acid + CoA + H+ | cytosol | - | - | -
R 3 Hydroxyacid Acyl CoA Synthetase  C70 | 3 hydroxyheptanoic acid + ATP + CoA -> 3 Hydroxyheptanoyl CoA + AMP + Diphosphate | cytosol | - | k141_48_33 or k141_84_73 | -
3R  3 Hydroxyacyl CoANADP oxidoreductase | 3 Oxononanoyl CoA + H+ + NADPH <-> 3 Hydroxynonanoyl CoA + NADP+ | cytosol | - | k141_85_19 | -
R hydroxy acyl CoA thioesterase  C90 | 3 Hydroxynonanoyl CoA + H2O -> 3 hydroxynonanoic acid + CoA + H+ | cytosol | - | - | -
R 3 Hydroxyacid Acyl CoA Synthetase  C90 | 3 hydroxynonanoic acid + ATP + CoA -> 3 Hydroxynonanoyl CoA + AMP + Diphosphate | cytosol | - | k141_48_33 or k141_84_73 | -
R  Hydroxyacyl CoANADP oxidoreductase | 3 Oxophenyldecanoyl CoA + H+ + NADPH <-> 3 Hydroxyphenyldecanoyl CoA + NADP+ | cytosol | - | k141_85_19 | -
R hydroxy phenyl acyl CoA thioesterase  Phenyl C100 | 3 Hydroxyphenyldecanoyl CoA + H2O -> 3 Hydroxy 10 phenyldecanoic acid + CoA + H+ | cytosol | - | - | -
R 3 Hydroxyacid Acyl CoA Synthetase  Phenyl C100 | 3 Hydroxy 10 phenyldecanoic acid + ATP + CoA -> 3 Hydroxyphenyldecanoyl CoA + AMP + Diphosphate | cytosol | - | k141_84_73 | -
R  Hydroxyacyl CoANADP oxidoreductase | 3 Oxophenylbutanoyl CoA + H+ + NADPH <-> 3 Hydroxyphenylbutanoyl CoA + NADP+ | cytosol | - | k141_85_19 | -
R hydroxy phenyl acyl CoA thioesterase  Phenyl C40 | 3 Hydroxyphenylbutanoyl CoA + H2O -> 3 Hydroxyphenylbutanoic acid + CoA + H+ | cytosol | - | - | -
R 3 Hydroxyacid Acyl CoA Synthetase  Phenyl C40 | 3 Hydroxyphenylbutanoic acid + ATP + CoA -> 3 Hydroxyphenylbutanoyl CoA + AMP + Diphosphate | cytosol | - | k141_84_73 | -
R  Hydroxyacyl CoANADP oxidoreductase | 3 Oxophenylpentanoyl CoA + H+ + NADPH <-> 3 Hydroxyphenylpentanoyl CoA + NADP+ | cytosol | - | k141_85_19 | -
R hydroxy phenyl acyl CoA thioesterase  Phenyl C50 | 3 Hydroxyphenylpentanoyl CoA + H2O -> 3 Hydroxy 5 phenylpentanoic acic + CoA + H+ | cytosol | - | - | -
R 3 Hydroxyacid Acyl CoA Synthetase  Phenyl C50 | 3 Hydroxy 5 phenylpentanoic acic + ATP + CoA -> 3 Hydroxyphenylpentanoyl CoA + AMP + Diphosphate | cytosol | - | k141_84_73 | -
R  Hydroxyacyl CoANADP oxidoreductase | 3 Oxophenylhexanoyl CoA + H+ + NADPH <-> 3 Hydroxyphenylhexanoyl CoA + NADP+ | cytosol | - | k141_85_19 | -
R hydroxy phenyl acyl CoA thioesterase  Phenyl C60 | 3 Hydroxyphenylhexanoyl CoA + H2O -> 3 Hydroxy 6 phenylhexanoic acid + CoA + H+ | cytosol | - | - | -
R 3 Hydroxyacid Acyl CoA Synthetase  Phenyl C60 | 3 Hydroxy 6 phenylhexanoic acid + ATP + CoA -> 3 Hydroxyphenylhexanoyl CoA + AMP + Diphosphate | cytosol | - | k141_84_73 | -
R  Hydroxyacyl CoANADP oxidoreductase | 3 Oxophenylheptanoyl CoA + H+ + NADPH <-> 3 Hydroxyphenylheptanoyl CoA + NADP+ | cytosol | - | k141_85_19 | -
R hydroxy phenyl acyl CoA thioesterase  Phenyl C70 | 3 Hydroxyphenylheptanoyl CoA + H2O -> 3 Hydroxy 7 phenylheptanoic acid + CoA + H+ | cytosol | - | - | -
R 3 Hydroxyacid Acyl CoA Synthetase  Phenyl C70 | 3 Hydroxy 7 phenylheptanoic acid + ATP + CoA -> 3 Hydroxyphenylheptanoyl CoA + AMP + Diphosphate | cytosol | - | k141_84_73 | -
R  Hydroxyacyl CoANADP oxidoreductase | 3 Oxophenyloctanoyl CoA + H+ + NADPH <-> 3 Hydroxyphenyloctanoyl CoA + NADP+ | cytosol | - | k141_85_19 | -
R hydroxy phenyl acyl CoA thioesterase  Phenyl C80 | 3 Hydroxyphenyloctanoyl CoA + H2O -> 3 Hydroxy 8 phenyloctanoic acid + CoA + H+ | cytosol | - | - | -
R 3 Hydroxyacid Acyl CoA Synthetase  Phenyl C80 | 3 Hydroxy 8 phenyloctanoic acid + ATP + CoA -> 3 Hydroxyphenyloctanoyl CoA + AMP + Diphosphate | cytosol | - | k141_84_73 | -
R  Hydroxyacyl CoANADP oxidoreductase | 3 Oxophenylnonanoyl CoA + H+ + NADPH <-> 3 Hydroxyphenylnonanoyl CoA + NADP+ | cytosol | - | k141_85_19 | -
R hydroxy phenyl acyl CoA thioesterase  Phenyl C90 | 3 Hydroxyphenylnonanoyl CoA + H2O -> 3 Hydroxy 9 phenylnonanoic acid + CoA + H+ | cytosol | - | - | -
R 3 Hydroxyacid Acyl CoA Synthetase  Phenyl C90 | 3 Hydroxy 9 phenylnonanoic acid + ATP + CoA -> 3 Hydroxyphenylnonanoyl CoA + AMP + Diphosphate | cytosol | - | k141_84_73 | -
R  Hydroxyacyl CoANADP oxidoreductase | 3 Oxo 6 acetylthiohexanoyl CoA + H+ + NADPH <-> 3 Hydroxy 6 acetylthiohexanoyl CoA + NADP+ | cytosol | - | k141_85_19 | -
R hydroxy acetylthio acyl CoA thioesterase  Acetylthio C60 | 3 Hydroxy 6 acetylthiohexanoyl CoA + H2O -> 3 Hydroxy 6acetylthiohexanoic acid + CoA + H+ | cytosol | - | - | -
R 3 Hydroxyacid Acyl CoA Synthetase  Acetylthio C60 | 3 Hydroxy 6acetylthiohexanoic acid + ATP + CoA -> 3 Hydroxy 6 acetylthiohexanoyl CoA + AMP + Diphosphate | cytosol | - | k141_84_73 | -
R 3 Hydroxyacid Acyl CoA Synthetase  C101 | 3 Hydroxy 4Z decenic acid + ATP + CoA -> 3 Hydroxy 4Z decenoyl CoA + AMP + Diphosphate | cytosol | - | k141_48_33 or k141_84_73 | -
R hydroxy phenyl acyl CoA thioesterase  C101 | 3 Hydroxy 4Z decenoyl CoA + H2O -> 3 Hydroxy 4Z decenic acid + CoA + H+ | cytosol | - | - | -
R 3 Hydroxyacid Acyl CoA Synthetase  C160 | 3 Hydroxyhexadecanoic acid + ATP + CoA -> 3 Hydroxyhexadecanoyl CoA + AMP + Diphosphate | cytosol | - | k141_48_33 or k141_84_73 | -
R hydroxy acyl CoA thioesterase  C160 | 3 Hydroxyhexadecanoyl CoA + H2O -> 3 Hydroxyhexadecanoic acid + CoA + H+ | cytosol | - | - | -
R 3 Hydroxyacid Acyl CoA Synthetase  C50 | 3 Hydroxypentanoic acid + ATP + CoA -> 3 Hydroxpypentoyl CoA + AMP + Diphosphate | cytosol | - | k141_48_33 or k141_84_73 | -
3 hydroxyacyl Coa dehydratase   3R  3 hydroxypentanoyl CoA | 3 Hydroxpypentoyl CoA <-> H2O + Pent-2-enoyl-CoA | cytosol | - | - | -
R hydroxy acyl CoA thioesterase  C50 | 3 Hydroxpypentoyl CoA + H2O -> 3 Hydroxypentanoic acid + CoA + H+ | cytosol | - | - | -
R 3 Hydroxyacid Acyl CoA Synthetase  Acetylthio C40 | 3 Hydroxy 4 acetylthiobutanoic acid + ATP + CoA -> 3 Hydroxy 4 acetylthiobutanyl CoA + AMP + Diphosphate | cytosol | - | k141_84_73 | -
R hydroxy acetylthio acyl CoA thioesterase  Acetylthio C40 | 3 Hydroxy 4 acetylthiobutanyl CoA + H2O -> 3 Hydroxy 4 acetylthiobutanoic acid + CoA + H+ | cytosol | - | - | -